One subsystem of Nitrosococcus oceani ATCC 19707 (ModelSEED/ProjectNotebooks), a genome-scale metabolic model of Nitrosococcus oceani ATCC 19707: 18 reactions and 5 genes.
The model file names no subsystems; reactions are grouped by the subsystem or pathway that their identifiers have in BiGG, VMH, KEGG or MetaCyc, so a group may be only a fragment of its pathway.

1. (S)-3-Hydroxydodecanoyl-CoA hydro-lyase, EC 4.2.1.17, 4.2.1.74
   (S)-3-Hydroxydodecanoyl-CoA <-> (2E)-Dodecenoyl-CoA + H2O  (cytosol)
   Genes: peg_587 or peg_2859

2. (S)-3-Hydroxytetradecanoyl-CoA:NAD+ oxidoreductase, EC 1.1.1.211, 1.1.1.35
   NAD + (S)-3-Hydroxytetradecanoyl-CoA <-> NADH + 3-Oxotetradecanoyl-CoA + H+  (cytosol)
   Genes: peg_587 or peg_2859

3. Lauroyl-CoA:acetyl-CoA C-acyltransferase, EC 2.3.1.16
   Acetyl-CoA + Lauroyl-CoA <-> 3-Oxotetradecanoyl-CoA + CoA  (cytosol)
   Genes: peg_2860 or peg_588

4. (S)-Hydroxyhexanoyl-CoA hydro-lyase, EC 4.2.1.-, 4.2.1.17, 4.2.1.74
   (S)-Hydroxyhexanoyl-CoA <-> (2E)-Hexenoyl-CoA + H2O  (cytosol)
   Genes: peg_587 or peg_2859

5. (S)-3-Hydroxyhexadecanoyl-CoA hydro-lyase, EC 4.2.1.17, 4.2.1.74
   (S)-3-Hydroxyhexadecanoyl-CoA <-> H2O + (2E)-Hexadecenoyl-CoA  (cytosol)
   Genes: peg_587 or peg_2859

6. (S)-Hydroxydecanoyl-CoA:NAD+ oxidoreductase, EC 1.1.1.211, 1.1.1.35
   NAD + (S)-Hydroxydecanoyl-CoA <-> NADH + 3-Oxodecanoyl-CoA + H+  (cytosol)
   Genes: peg_587 or peg_2859

7. Octanoyl-CoA:acetyl-CoA C-acyltransferase, EC 2.3.1.16
   Acetyl-CoA + Octanoyl-CoA <-> 3-Oxodecanoyl-CoA + CoA  (cytosol)
   Genes: peg_2860 or peg_588

8. Decanoyl-CoA:acetyl-CoA C-acyltransferase, EC 2.3.1.16
   Acetyl-CoA + Decanoyl-CoA <-> 3-Oxododecanoyl-CoA + CoA  (cytosol)
   Genes: peg_2860 or peg_588

9. (S)-3-Hydroxydodecanoyl-CoA:NAD+ oxidoreductase, EC 1.1.1.211, 1.1.1.35
   NAD + (S)-3-Hydroxydodecanoyl-CoA <-> NADH + 3-Oxododecanoyl-CoA + H+  (cytosol)
   Genes: peg_587 or peg_2859

10. (S)-3-Hydroxytetradecanoyl-CoA hydro-lyase, EC 4.2.1.17, 4.2.1.74
   (S)-3-Hydroxytetradecanoyl-CoA <-> (2E)-Tetradecenoyl-CoA + H2O  (cytosol)
   Genes: peg_587 or peg_2859

11. Hexanoyl-CoA:acetyl-CoA C-acyltransferase, EC 2.3.1.16
   Acetyl-CoA + Hexanoyl-CoA <-> 3-Oxooctanoyl-CoA + CoA  (cytosol)
   Genes: peg_2860 or peg_588

12. (S)-Hydroxyoctanoyl-CoA:NAD+ oxidoreductase, EC 1.1.1.211, 1.1.1.35
   (S)-Hydroxyoctanoyl-CoA + NAD <-> NADH + 3-Oxooctanoyl-CoA + H+  (cytosol)
   Genes: peg_587 or peg_2859

13. (S)-Hydroxyoctanoyl-CoA hydro-lyase, EC 4.2.1.17, 4.2.1.74
   (S)-Hydroxyoctanoyl-CoA <-> H2O + (2E)-Octenoyl-CoA  (cytosol)
   Genes: peg_587 or peg_2859

14. (S)-Hydroxydecanoyl-CoA hydro-lyase, EC 4.2.1.17, 4.2.1.74
   (S)-Hydroxydecanoyl-CoA <-> H2O + (2E)-Decenoyl-CoA  (cytosol)
   Genes: peg_587 or peg_2859

15. (S)-Hydroxyhexanoyl-CoA:NAD+ oxidoreductase, EC 1.1.1.211, 1.1.1.35
   (S)-Hydroxyhexanoyl-CoA + NAD <-> NADH + 3-Oxohexanoyl-CoA + H+  (cytosol)
   Genes: peg_587 or peg_2859

16. Acetyl-CoA:acetyl-CoA C-acetyltransferase, EC 2.3.1.16, 2.3.1.9
   Acetyl-CoA + Butyryl-CoA <-> 3-Oxohexanoyl-CoA + CoA  (cytosol)
   Genes: peg_2860 or peg_1749 or peg_588

17. (S)-3-Hydroxyhexadecanoyl-CoA:NAD+ oxidoreductase, EC 1.1.1.211, 1.1.1.35
   (S)-3-Hydroxyhexadecanoyl-CoA + NAD <-> NADH + H+ + 3-Oxopalmitoyl-CoA  (cytosol)
   Genes: peg_587 or peg_2859

18. myristoyl-CoA:acetylCoA C-myristoyltransferase, EC 2.3.1.155, 2.3.1.16
   Myristoyl-CoA + Acetyl-CoA <-> CoA + 3-Oxopalmitoyl-CoA  (cytosol)
   Genes: peg_2860 or peg_588

Genes: peg_587, peg_2859, peg_2860, peg_588, peg_1749

Subsystem: Fatty acid elongation